# Cardiolipin Biosynthesis CL(a-13:0/a-21:0/i-14:0/i-22:0)[rac] (SMP0369500)

Organism: Homo sapiens
Category: Metabolite Pathway / Metabolic

## Summary
Cardiolipin (CL) is an important component of the inner mitochondrial membrane where it constitutes about 20% of the total lipid composition. It is essential for the optimal function of numerous enzymes that are involved in mitochondrial energy metabolism (Wikipedia). Cardiolipin biosynthesis occurs mainly in the mitochondria, but there also exists an alternative synthesis route for CDP-diacylglycerol that takes place in the endoplasmic reticulum. This second route may supplement this pathway. All membrane-localized enzymes are coloured dark green in the image. First, dihydroxyacetone phosphate (or glycerone phosphate) from glycolysis is used by the cytosolic enzyme glycerol-3-phosphate dehydrogenase [NAD(+)] to synthesize sn-glycerol 3-phosphate. Second, the mitochondrial outer membrane enzyme glycerol-3-phosphate acyltransferase esterifies an acyl-group to the sn-1 position of sn-glycerol 3-phosphate to form 1-acyl-sn-glycerol 3-phosphate (lysophosphatidic acid or LPA). Third, the enzyme 1-acyl-sn-glycerol-3-phosphate acyltransferase converts LPA into phosphatidic acid (PA or 1,2-diacyl-sn-glycerol 3-phosphate) by esterifying an acyl-group to the sn-2 position of the glycerol backbone. PA is then transferred to the inner mitochondrial membrane to continue cardiolipin synthesis. Fourth, magnesium-dependent phosphatidate cytidylyltransferase catalyzes the conversion of PA into CDP-diacylglycerol. Fifth, CDP-diacylglycerol--glycerol-3-phosphate 3-phosphatidyltransferase synthesizes phosphatidylglycerophosphate (PGP). Sixth, phosphatidylglycerophosphatase and protein-tyrosine phosphatase dephosphorylates PGP to form phosphatidylglycerol (PG). Last, cardiolipin synthase catalyzes the synthesis of cardiolipin by transferring a phosphatidyl group from a second CDP-diacylglycerol to PG. It requires a divalent metal cation cofactor.

## Reactions among these elements
1. Dihydroxyacetone phosphate + NADH => Glycerol 3-phosphate + NAD; catalysed by Glycerol-3-phosphate dehydrogenase [NAD(+)], cytoplasmic (GPD1)
2. Anteisotridecanoyl-CoA + Glycerol 3-phosphate => Coenzyme A + LysoPA(a-13:0/0:0); catalysed by Glycerol-3-phosphate acyltransferase (GPAM)
3. LysoPA(a-13:0/0:0) + Anteisoheneicosanoyl-CoA => PA(a-13:0/a-21:0) + Coenzyme A; catalysed by 1-Acyl-sn-glycerol-3-phosphate acyltransferase epsilon (AGPAT5)
4. Cytidine triphosphate + PA(a-13:0/a-21:0) => Pyrophosphate + CDP-DG(a-13:0/a-21:0); catalysed by Phosphatidate cytidylyltransferase 2 (CDS2)
5. CDP-DG(a-13:0/a-21:0) + Glycerol 3-phosphate => PGP(a-13:0/a-21:0) + Cytidine monophosphate; catalysed by CDP-diacylglycerol--glycerol-3-phosphate 3-phosphatidyltransferase, mitochondrial (PGS1)

## Proteins
Glycerol-3-phosphate dehydrogenase [NAD(+)], cytoplasmic (GPD1, P21695); 1-Acyl-sn-glycerol-3-phosphate acyltransferase epsilon (AGPAT5, Q9NUQ2); Phosphatidate cytidylyltransferase 2 (CDS2, O95674); CDP-diacylglycerol--glycerol-3-phosphate 3-phosphatidyltransferase, mitochondrial (PGS1, Q32NB8); Phosphatidylglycerophosphatase and protein-tyrosine phosphatase 1 (PTPMT1, Q8WUK0); Cardiolipin synthase (CRLS1, Q9UJA2); Glycerol-3-phosphate acyltransferase

## Genes in the diagram
GPAM

## Metabolites
Anteisoheneicosanoyl-CoA; Anteisotridecanoyl-CoA; CDP-DG(a-13:0/a-21:0); CDP-DG(i-14:0/i-22:0); Coenzyme A; Cytidine monophosphate; Cytidine triphosphate; Dihydroxyacetone phosphate; Glycerol 3-phosphate; Hydrogen Ion; LysoPA(a-13:0/0:0); NAD; NADH; PA(a-13:0/a-21:0); PG(16:0/16:0); PGP(a-13:0/a-21:0); Phosphate; Pyrophosphate; Water

## References
PMID 16678169, PMID 21173190, PMID 22409430, PMID 16460752, PMID 24549054, PMID 7772607, PMID 14702039, PMID 17974005